One subsystem of 2702.179 (emmamglass/bacterialvaginosis_interactions), a genome-scale metabolic model of Gardnerella vaginalis: 3 reactions and 3 genes.
The model file names no subsystems; reactions are grouped by the subsystem or pathway that their identifiers have in BiGG, VMH, KEGG or MetaCyc, so a group may be only a fragment of its pathway.
The model names genes by KEGG entries, such as gva:HMPREF0424_0902. These are probably homologs, not this organism's own genes.

- D-fructose-6-phosphate + Glyceraldehyde3-phosphate ⇌ D-Xylulose5-phosphate + D-Erythrose4-phosphate in the cytosol. Transketolase, Putative (EC 2.2.1.1), encoded by gva:HMPREF0424_0902.
- Glycerone-phosphate + D-Erythrose4-phosphate ⇌ Sedoheptulose 1,7-bisphosphate in the cytosol. Sedoheptulose 1,7-Bisphosphate D-Glyceraldehyde-3-Phosphate-Lyase (EC 4.1.2.-, 4.1.2.13), encoded by gva:HMPREF0424_0114.
- 6-O-phosphonato-beta-D-fructofuranose + Phosphate → H2O + Acetylphosphate + D-Erythrose4-phosphate in the cytosol. D-fructose-6-phosphate D-erythrose-4-phosphate-lyase (adding phosphate, acetyl-phosphate-forming) (EC 4.1.2.22), encoded by gvg:HMPREF0421_20576.

Subsystem: Carbon fixation in photosynthetic organisms